A KEGG organism pathway
Organism: Chlamydia trachomatis E/Bour (Prokaryotes > Bacteria > Chlamydiota > Chlamydia)
Derived from the reference map by orthology, which does not show that the pathway is active here.

Reactions
L-Tyrosine => L-Tyrosyl-tRNA(Tyr). ATP + L-Tyrosine + tRNA(Tyr) <=> AMP + Diphosphate + L-Tyrosyl-tRNA(Tyr) (R02918, EC 6.1.1.1). Catalysed by tyrosyl-tRNA synthetase: BOUR_00066.
L-Alanine => L-Alanyl-tRNA. ATP + L-Alanine + tRNA(Ala) <=> AMP + Diphosphate + L-Alanyl-tRNA (R03038, EC 6.1.1.7). Catalysed by alanyl-tRNA synthetase: BOUR_00802.
L-Arginine => L-Arginyl-tRNA(Arg). ATP + L-Arginine + tRNA(Arg) <=> AMP + Diphosphate + L-Arginyl-tRNA(Arg) (R03646, EC 6.1.1.19). Catalysed by arginyl-tRNA synthetase: BOUR_00484.
L-Asparaginyl-tRNA(Asn) => L-Aspartyl-tRNA(Asn). L-Asparaginyl-tRNA(Asn) + L-Glutamate + Orthophosphate + ADP <=> L-Aspartyl-tRNA(Asn) + L-Glutamine + ATP + H2O (R04212, EC 6.3.5.6). Catalysed by aspartyl-tRNA(Asn)/glutamyl-tRNA(Gln) amidotransferase subunit A: BOUR_00004; aspartyl-tRNA(Asn)/glutamyl-tRNA(Gln) amidotransferase subunit B: BOUR_00005; aspartyl-tRNA(Asn)/glutamyl-tRNA(Gln) amidotransferase subunit C: BOUR_00003.
L-Cysteine => L-Cysteinyl-tRNA(Cys). ATP + L-Cysteine + tRNA(Cys) <=> AMP + Diphosphate + L-Cysteinyl-tRNA(Cys) (R03650, EC 6.1.1.16). Catalysed by cysteinyl-tRNA synthetase: BOUR_00839.
Glutaminyl-tRNA => L-Glutamyl-tRNA(Gln). Glutaminyl-tRNA + L-Glutamate + Orthophosphate + ADP <=> L-Glutamyl-tRNA(Gln) + L-Glutamine + ATP + H2O (R03905, EC 6.3.5.7). Catalysed by aspartyl-tRNA(Asn)/glutamyl-tRNA(Gln) amidotransferase subunit A: BOUR_00004; aspartyl-tRNA(Asn)/glutamyl-tRNA(Gln) amidotransferase subunit B: BOUR_00005; aspartyl-tRNA(Asn)/glutamyl-tRNA(Gln) amidotransferase subunit C: BOUR_00003.
Glycine => Glycyl-tRNA(Gly). ATP + Glycine + tRNA(Gly) <=> AMP + Diphosphate + Glycyl-tRNA(Gly) (R03654, EC 6.1.1.14). Catalysed by glycyl-tRNA synthetase: BOUR_00852.
L-Histidine => L-Histidyl-tRNA(His). ATP + L-Histidine + tRNA(His) <=> AMP + Diphosphate + L-Histidyl-tRNA(His) (R03655, EC 6.1.1.21). Catalysed by histidyl-tRNA synthetase: BOUR_00580.
L-Isoleucine => L-Isoleucyl-tRNA(Ile). ATP + L-Isoleucine + tRNA(Ile) <=> AMP + Diphosphate + L-Isoleucyl-tRNA(Ile) (R03656, EC 6.1.1.5). Catalysed by isoleucyl-tRNA synthetase: BOUR_00021.
L-Leucine => L-Leucyl-tRNA. ATP + L-Leucine + tRNA(Leu) <=> AMP + Diphosphate + L-Leucyl-tRNA (R03657, EC 6.1.1.4). Catalysed by leucyl-tRNA synthetase: BOUR_00219.
L-Lysine => L-Lysyl-tRNA. ATP + L-Lysine + tRNA(Lys) <=> AMP + Diphosphate + L-Lysyl-tRNA (R03658, EC 6.1.1.6). Catalysed by lysyl-tRNA synthetase, class II: BOUR_00838.
L-Methionine => L-Methionyl-tRNA. ATP + L-Methionine + tRNA(Met) <=> AMP + Diphosphate + L-Methionyl-tRNA (R03659, EC 6.1.1.10). Catalysed by methionyl-tRNA synthetase: BOUR_00034.
L-Methionyl-tRNA + 10-Formyltetrahydrofolate <=> Tetrahydrofolate + N-Formylmethionyl-tRNA (R03940, EC 2.1.2.9). Catalysed by methionyl-tRNA formyltransferase: BOUR_00566.
L-Phenylalanine => L-Phenylalanyl-tRNA(Phe). ATP + L-Phenylalanine + tRNA(Phe) <=> AMP + Diphosphate + L-Phenylalanyl-tRNA(Phe) (R03660, EC 6.1.1.20). Catalysed by phenylalanyl-tRNA synthetase alpha chain: BOUR_00897; phenylalanyl-tRNA synthetase beta chain: BOUR_00507.
L-Proline => L-Prolyl-tRNA(Pro). ATP + L-Proline + tRNA(Pro) <=> AMP + Diphosphate + L-Prolyl-tRNA(Pro) (R03661, EC 6.1.1.15). Catalysed by prolyl-tRNA synthetase: BOUR_00418.
L-Serine => L-Seryl-tRNA(Ser). ATP + L-Serine + tRNA(Ser) <=> AMP + Diphosphate + L-Seryl-tRNA(Ser) (R03662, EC 6.1.1.11). Catalysed by seryl-tRNA synthetase: BOUR_00778.
L-Threonine => L-Threonyl-tRNA(Thr). ATP + L-Threonine + tRNA(Thr) <=> AMP + Diphosphate + L-Threonyl-tRNA(Thr) (R03663, EC 6.1.1.3). Catalysed by threonyl-tRNA synthetase: BOUR_00618.
L-Tryptophan => L-Tryptophanyl-tRNA(Trp). ATP + L-Tryptophan + tRNA(Trp) <=> AMP + Diphosphate + L-Tryptophanyl-tRNA(Trp) (R03664, EC 6.1.1.2). Catalysed by tryptophanyl-tRNA synthetase: BOUR_00622.
L-Valine => L-Valyl-tRNA(Val). ATP + L-Valine + tRNA(Val) <=> AMP + Diphosphate + L-Valyl-tRNA(Val) (R03665, EC 6.1.1.9). Catalysed by valyl-tRNA synthetase: BOUR_00314.
L-Aspartate => L-Aspartyl-tRNA(Asp). tRNA(Asp) + L-Aspartate + ATP <=> L-Aspartyl-tRNA(Asp) + Diphosphate + AMP (R05577, EC 6.1.1.12). Catalysed by aspartyl-tRNA synthetase: BOUR_00579.
L-Glutamate => L-Glutamyl-tRNA(Glu). tRNA(Glu) + L-Glutamate + ATP <=> L-Glutamyl-tRNA(Glu) + Diphosphate + AMP (R05578, EC 6.1.1.17). Catalysed by glutamyl-tRNA synthetase: BOUR_00475.
L-Serine => L-Seryl-tRNA(Sec). ATP + L-Serine + tRNA(Sec) <=> AMP + Diphosphate + L-Seryl-tRNA(Sec) (R08218, EC 6.1.1.11). Catalysed by seryl-tRNA synthetase: BOUR_00778.

Other genes on the map
BOUR_00188: tRNA-Ala [K14218]
BOUR_00678: tRNA-Ala [K14218]
BOUR_00500: tRNA-Arg [K14219]
BOUR_00642: tRNA-Arg [K14219]
BOUR_00699: tRNA-Arg [K14219]
BOUR_00040: tRNA-Asn [K14220]
BOUR_00232: tRNA-Asp [K14221]
BOUR_00812: tRNA-Cys [K14222]
BOUR_00855: tRNA-Gln [K14223]
BOUR_00723: tRNA-Glu [K14224]
BOUR_00728: tRNA-Gly [K14225]
BOUR_00756: tRNA-Gly [K14225]
BOUR_00789: tRNA-His [K14226]
BOUR_00187: tRNA-Ile [K14227]
BOUR_00927: tRNA-Leu [K14228]
BOUR_00496: tRNA-Leu [K14228]
BOUR_00539: tRNA-Leu [K14228]
BOUR_00575: tRNA-Ser [K14228]
BOUR_00504: tRNA-Leu [K14228]
BOUR_00722: tRNA-Lys [K14229]
BOUR_00216: tRNA-Met [K14230]
BOUR_00344: tRNA-Met [K14230]
BOUR_00217: tRNA-Met [K14230]
BOUR_00447: tRNA-Phe [K14231]
BOUR_00672: tRNA-Pro [K14232]
BOUR_00063: tRNA-Pro [K14232]
BOUR_00898: tRNA-Ser [K14233]
BOUR_00379: tRNA-Ser [K14233]
BOUR_00531: tRNA-Ser [K14233]
BOUR_00440: tRNA-Ser [K14233]
BOUR_00719: tRNA-Thr [K14234]
BOUR_00147: tRNA-Thr [K14234]
BOUR_00336: tRNA-Thr [K14234]
BOUR_00334: tRNA-Trp [K14235]
BOUR_00148: tRNA-Tyr [K14236]
BOUR_00233: tRNA-Val [K14237]
BOUR_00890: tRNA-Val [K14237]

This pathway is Aminoacyl-tRNA biosynthesis - Chlamydia trachomatis E/Bour.
KEGG pathway ctrb00970
Class: Genetic Information Processing > Translation
